Cardiolipin Biosynthesis CL(14:0/a-15:0/a-17:0/22:0) (SMP0299733, PW305376)

Organism: Mus musculus
Category: Metabolite Pathway / Metabolic
Propagated by homology from PW223401

Summary:
Cardiolipin (CL) is an important component of the inner mitochondrial membrane where it constitutes about 20% of the total lipid composition. It is essential for the optimal function of numerous enzymes that are involved in mitochondrial energy metabolism (Wikipedia). Cardiolipin biosynthesis occurs mainly in the mitochondria, but there also exists an alternative synthesis route for CDP-diacylglycerol that takes place in the endoplasmic reticulum. This second route may supplement this pathway. All membrane-localized enzymes are coloured dark green in the image. First, dihydroxyacetone phosphate (or glycerone phosphate) from glycolysis is used by the cytosolic enzyme glycerol-3-phosphate dehydrogenase [NAD(+)] to synthesize sn-glycerol 3-phosphate. Second, the mitochondrial outer membrane enzyme glycerol-3-phosphate acyltransferase esterifies an acyl-group to the sn-1 position of sn-glycerol 3-phosphate to form 1-acyl-sn-glycerol 3-phosphate (lysophosphatidic acid or LPA). Third, the enzyme 1-acyl-sn-glycerol-3-phosphate acyltransferase converts LPA into phosphatidic acid (PA or 1,2-diacyl-sn-glycerol 3-phosphate) by esterifying an acyl-group to the sn-2 position of the glycerol backbone. PA is then transferred to the inner mitochondrial membrane to continue cardiolipin synthesis. Fourth, magnesium-dependent phosphatidate cytidylyltransferase catalyzes the conversion of PA into CDP-diacylglycerol. Fifth, CDP-diacylglycerol--glycerol-3-phosphate 3-phosphatidyltransferase synthesizes phosphatidylglycerophosphate (PGP). Sixth, phosphatidylglycerophosphatase and protein-tyrosine phosphatase dephosphorylates PGP to form phosphatidylglycerol (PG). Last, cardiolipin synthase catalyzes the synthesis of cardiolipin by transferring a phosphatidyl group from a second CDP-diacylglycerol to PG. It requires a divalent metal cation cofactor.

Proteins:
Glycerol-3-phosphate dehydrogenase [NAD(+)], cytoplasmic (Gpd1, P13707); Glycerol-3-phosphate dehydrogenase [NAD(+)], cytoplasmic (Gpd1, Q5DTS5); 1-Acyl-sn-glycerol-3-phosphate acyltransferase epsilon (Agpat5, Q9D1E8); 1-acyl-sn-glycerol-3-phosphate acyltransferase epsilon (Agpat5, Q8CGN6); Phosphatidate cytidylyltransferase 2 (Cds2, Q99L43); Phosphatidate cytidylyltransferase 2 (Cds2, Q6NSU1); CDP-diacylglycerol--glycerol-3-phosphate 3-phosphatidyltransferase, mitochondrial (Pgs1, Q8BHF7); CDP-diacylglycerol--glycerol-3-phosphate 3-phosphatidyltransferase, mitochondrial (Pgs1, Q8R4R7); Phosphatidylglycerophosphatase and protein-tyrosine phosphatase 1 (Ptpmt1, Q66GT5); Phosphatidylglycerophosphatase and protein-tyrosine phosphatase 1 (Ptpmt1, Q9D622); Glycerol-3-phosphate acyltransferase; Cardiolipin synthase

Genes in the diagram:
Gpam, Crls1

Metabolites:
CDP-DG(14:0/18:1(9Z)); Coenzyme A; Cytidine monophosphate; Cytidine triphosphate; Dihydroxyacetone phosphate; Glycerol 3-phosphate; Hydrogen Ion; LysoPA(14:0/0:0); NAD; NADH; Oleoyl-CoA; PA(14:0/18:1(9Z)); PG(16:0/16:0); PGP(14:0/18:1(9Z)); Phosphate; Pyrophosphate; Tetradecanoyl-CoA ; Water

Reactions among these elements:
1. Dihydroxyacetone phosphate + NADH => Glycerol 3-phosphate + NAD; catalysed by Glycerol-3-phosphate dehydrogenase [NAD(+)], cytoplasmic (Gpd1)
2. CDP-DG(14:0/18:1(9Z)) + Glycerol 3-phosphate => PGP(14:0/18:1(9Z)) + Cytidine monophosphate; catalysed by CDP-diacylglycerol--glycerol-3-phosphate 3-phosphatidyltransferase, mitochondrial
3. Tetradecanoyl-CoA  + Glycerol 3-phosphate => Coenzyme A + LysoPA(14:0/0:0); catalysed by Glycerol-3-phosphate acyltransferase (Gpam), glycerol-3-phosphate acyltransferase
4. LysoPA(14:0/0:0) + Oleoyl-CoA => Coenzyme A + PA(14:0/18:1(9Z)); catalysed by 1-Acyl-sn-glycerol-3-phosphate acyltransferase epsilon

References:
PMID 3027100, PMID 3755721, PMID 3015943, PMID 1721057, PMID 16682971, PMID 16141072